1235800.0 (lanl/friendlyNets): Exchange and demand reactions
Organism: Lachnospiraceae bacterium 10-1
104 reactions.

Boundary reactions, extracellular space, both ways: Galactose; L-methionine R-oxide; Pb; Xylose; L-alanylglycine; ala-L-Thr-L; ala-L-glu-L; Salicin; L-Proline; Na+; Cd2+; GLUM; D-Fructose; Glycerol-3-phosphate; Cu2+; L-Leucine; D-Mannitol; Cys-Gly; NH3; Ni2+; hexanesulfonate; Maltose; H+; K+; Gly-Met; Phosphate; L-Methionine; ala-L-asp-L; Sucrose; Melibiose; ethanesulfonate; Dulcose; Taurine; Gly-Phe; Spermidine; D-Methionine; N-Acetyl-D-glucosamine; L-Alanine; Gly-Cys; Ursin; Putrescine; Gly-Gln; Riboflavin; L-Arabinose; Amylotriose; Sorbitol; D-Alanine; D-Mannose; Fe2+; Thyminose; Isethionate; butanesulfonate; BET; Gly-Tyr; L-Methionine S-oxide; Hg2+; Ala-Leu; L-Cysteate; gly-asp-L; D-Glucose; MOPS; TRHL; D-Ribose; Sulfoacetate; gly-pro-L; Maltohexaose; Gly-Leu; L-Isoleucine; BIOT; gly-glu-L; methanesulfonate; Ala-Gln; met-L-ala-L; L-Valine; gly-asn-L; Ala-His; Ala-Ala; H2O; Mg; fe3; O2; CO2.

Boundary reactions, cytosol, leaves the system: Biomass; glycogen(n-1); S-Adenosyl-4-methylthio-2-oxobutanoate.

Boundary reactions, extracellular space, enters the system: L-Lysine; NADP; Thiamin; Mn2+; Deoxyadenosine; Folate; Nicotinamide ribonucleotide; AMP; Zn2+; Co2+; Ca2+; 8-Amino-7-oxononanoate; Heme; Dephospho-CoA; Cl-; Deoxyguanosine; S-Adenosyl-L-methionine; 1,2-Diacyl-sn-glycerol dioctadecanoyl.

Boundary reactions, extracellular space, leaves the system: 7-8-Diaminononanoate.